One subsystem of AGORA 1.03 Streptococcus vestibularis F0396, a genome-scale metabolic model of Streptococcus vestibularis F0396: 20 reactions and 22 genes.

1. N-acetylornithine carbamoyltransferase
   N(2)-acetyl-L-ornithine + Carbamoyl phosphate -> N-Acetyl-L-citrulline + phosphate  (cytosol)
   Genes: 904306.3.peg.1438

2. acetylornithine transaminase, EC 2.6.1.11
   N(2)-acetyl-L-ornithine + 2-Oxoglutarate <-> 2-acetamido-5-oxopentanoate + L-glutamate(1-)  (cytosol)
   Genes: 904306.3.peg.1923

3. glutamate 5-kinase, EC 2.7.2.11
   ATP + L-glutamate(1-) -> ADP + L-Glutamate 5-phosphate  (cytosol)
   Genes: 904306.3.peg.774

4. Glutamate-5-semialdehyde dehydrogenase, reversible
   L-Glutamate 5-phosphate + H+ + NADPH <-> L-Glutamate 5-semialdehyde + NADP+ + phosphate  (cytosol)
   Genes: 904306.3.peg.775

5. ornithine transacetylase, EC 2.3.1.35
   N(2)-acetyl-L-ornithine + L-glutamate(1-) <-> N-acetyl-L-glutamate(2-) + Ornithine  (cytosol)
   Genes: 904306.3.peg.1921 or 904306.3.peg.207

6. acetylglutamate kinase, EC 2.7.2.8
   N-acetyl-L-glutamate(2-) + ATP -> N-acetyl-L-gamma-glutamyl phosphate(3-) + ADP  (cytosol)
   Genes: 904306.3.peg.1922

7. putative succinylornthine synthesis (hypothetical reaction)
   Ornithine + Succinate -> H2O + N2-Succinyl-L-ornithine  (cytosol)

8. N-succinyl-L-ornithine transcarbamylase
   Carbamoyl phosphate + N2-Succinyl-L-ornithine -> phosphate + N-succinyl-L-citrulline  (cytosol)

9. N-succinyl-L-citrulline desuccinylase (spontaneous)
   H2O + N-succinyl-L-citrulline -> L-citrulline + H+ + Succinate  (cytosol)

10. amidase, EC 3.5.1.4
   4-Guanidinobutanamide + H2O -> 4-Guanidinobutanoate + Ammonium  (cytosol)
   Genes: g.3655.peg.1419

11. amidase, EC 3.5.1.11, 3.5.1.4
   H2O + 2-Phenylacetamide -> Ammonium + phenylacetate  (cytosol)
   Genes: g.3655.peg.1419

12. amidase, EC 3.5.1.4
   Acetamide + H2O -> acetate + Ammonium  (cytosol)
   Genes: g.3655.peg.1419

13. amidase, EC 3.5.1.4
   Acrylamide + H2O -> acrylate + Ammonium  (cytosol)
   Genes: g.3655.peg.1419

14. L-Erythro-4-Hydroxyglutamate:2-Oxoglutarate Aminotransferase, EC 2.6.1.23
   2-Oxoglutarate + erythro-4-hydroxy-L-glutamate(1-) -> 4-hydroxy-2-oxoglutarate(2-) + L-glutamate(1-)  (cytosol)
   Genes: g.3655.peg.188 or g.3655.peg.234 or g.3655.peg.754

15. gamma-glutamyl-gamma aminobutyric acid dehydrogenase, EC 1.2.1.-
   gamma-glutamyl-gamma-butyraldehyde + H2O + NADP+ <-> gamma-glutamyl-gamma aminobutyric acid + 2 H+ + NADPH  (cytosol)
   Genes: g.3655.peg.159

16. Gamma-glutamyl-gamma aminobutyric acid dehydrogenase, NAD
   gamma-glutamyl-gamma-butyraldehyde + H2O + NAD+ <-> gamma-glutamyl-gamma aminobutyric acid + 2 H+ + NADH  (cytosol)
   Genes: g.3655.peg.159

17. methylthioadenosine nucleosidase, EC 3.2.2.16, 3.2.2.9
   5-Methylthioadenosine + H2O -> 5-Methylthio-D-ribose + Adenine  (cytosol)
   Genes: g.3655.peg.966 and g.3655.peg.966

18. L-ProlineNADP+ 5-oxidoreductase
   NADP+ + L-proline <-> 1-Pyrroline-5-carboxylate + 2 H+ + NADPH  (cytosol)
   Genes: 904306.3.peg.117

19. L-ProlineNAD+ 5-Oxidoreductase, EC 1.5.1.2, 1.5.99.8
   NAD+ + L-proline -> 1-Pyrroline-5-carboxylate + 2 H+ + NADH  (cytosol)
   Genes: g.3655.peg.858

20. urease, EC 3.5.1.5
   H2O + 2 H+ + Urea -> CO2 + 2 Ammonium  (cytosol)
   Genes: (g.3655.peg.1303 and g.3655.peg.1129 and g.3655.peg.1439) or (g.3655.peg.1142 and g.3655.peg.1021 and g.3655.peg.1950 and g.3655.peg.1400)

Subsystem: Arginine and proline metabolism